A KEGG organism pathway
Organism: Vibrio cholerae O1 M66-2 (Prokaryotes > Bacteria > other Gammaproteobacteria > Vibrio)
Projected from a reference pathway through KEGG orthologs, so not all of it need apply to this organism.

Genes:
  VCM66_0284: putative DNA polymerase III, epsilon subunit [K02342; EC 2.7.7.7]
  VCM66_1245: putative DNA polymerase III, epsilon subunit [K02342; EC 2.7.7.7]
  dnaQ (VCM66_2156): DNA polymerase III, epsilon subunit [K02342; EC 2.7.7.7]
  dnaE (VCM66_2168): DNA polymerase III, alpha subunit [K02337; EC 2.7.7.7]
  dnaZX (VCM66_1009): DNA polymerase III, gamma/tau subunits [K02343; EC 2.7.7.7]
  holB (VCM66_1939): DNA polymerase III, delta prime subunit [K02341; EC 2.7.7.7]
  holA (VCM66_0909): DNA polymerase III, delta subunit [K02340; EC 2.7.7.7]
  holD (VCM66_0614): DNA polymerase III, psi subunit [K02344; EC 2.7.7.7]
  holC (VCM66_2424): DNA polymerase III, chi subunit [K02339; EC 2.7.7.7]
  dnaN (VCM66_0013): DNA polymerase III, beta chain [K02338; EC 2.7.7.7]
  dnaB (VCM66_0355): replicative DNA helicase [K02314; EC 5.6.2.3]
  dnaG (VCM66_0476): DNA primase [K02316; EC 2.7.7.101]
  ssb (VCM66_0382): single-strand binding protein [K03111]
  rnhA (VCM66_2157): ribonuclease HI [K03469; EC 3.1.26.4]
  rnhB (VCM66_2169): ribonuclease HII [K03470; EC 3.1.26.4]
  polI (VCM66_0108): DNA polymerase I [K02335; EC 2.7.7.7]
  ligA-1 (VCM66_0927): DNA ligase [K01972; EC 6.5.1.2]

This pathway is DNA replication - Vibrio cholerae O1 M66-2.
KEGG pathway vcm03030
Class: Genetic Information Processing > Replication and repair

A complex network of interacting proteins and enzymes is required for DNA replication. Generally, DNA replication follows a multistep enzymatic pathway. At the DNA replication fork, a DNA helicase (DnaB or MCM complex) precedes the DNA synthetic machinery and unwinds the duplex parental DNA in cooperation with the SSB or RPA. On the leading strand, replication occurs continuously in a 5 to 3 direction, whereas on the lagging strand, DNA replication occurs discontinuously by synthesis and joining of short Okazaki fragments. In prokaryotes, the leading strand replication apparatus consists of a DNA polymerase (pol III core), a sliding clamp (beta), and a clamp loader (gamma delta complex). The DNA primase (DnaG) is needed to form RNA primers. Normally, during replication of the lagging-strand DNA template, an RNA primer is removed either by an RNase H or by the 5 to 3 exonuclease activity of DNA pol I, and the DNA ligase joins the Okazaki fragments. In eukaryotes, three DNA polymerases (alpha, delta, and epsilon) have been identified. DNA primase forms a permanent complex with DNA polymerase alpha. PCNA and RFC function as a clamp and a clamp loader. FEN 1 and RNase H1 remove the RNA from the Okazaki fragments and DNA ligase I joins the DNA.
